Valine, leucine, and isoleucine metabolism in Bacillus subtilis subsp. subtilis str. 168
Subsystem of ah1.chip5.200301_constrained (YahyaFarooqi/AntiGEM), a genome-scale metabolic model of Bacillus subtilis subsp. subtilis str. 168. It holds 15 reactions and 14 genes.
The model file names no subsystems; reactions are grouped by the subsystem or pathway that their identifiers have in BiGG, VMH, KEGG or MetaCyc, so a group may be only a fragment of its pathway.

reaction | equation | compartment | EC | gene rule | PMID
Acyl CoA dehydrogenase  isobutyryl CoA | 2 Isobutyryl-CoA + O2 => 2 2-Methylprop-2-enoyl-CoA + 2 H2O | cytosol | 1.3.99.2 | ydbM [BSU04520] or ldeJ [BSU18260] or fadE [BSU32820] | - Closed in the default model.
Acetolactate synthase | H+ + 2 Pyruvate => (S)-2-Acetolactate + CO2 | cytosol | 2.2.1.6 | (ilvB [BSU28310] and ilvH [BSU28300]) or alsS [BSU36010] | -
Ketol-acid reductoisomerase (2,3-dihydroxy-3-methylbutanoate) | (S)-2-Acetolactate + H+ + NADPH => (R)-2,3-Dihydroxy-3-methylbutanoate + NADP+ | cytosol | 1.1.1.86, 1.1.1.383 | ilvC [BSU28290] | -
Dihydroxy-acid dehydratase (2,3-dihydroxy-3-methylbutanoate) | (R)-2,3-Dihydroxy-3-methylbutanoate => 3-Methyl-2-oxobutanoate + H2O | cytosol | 4.2.1.9 | ilvD [BSU21870] | -
2-isopropylmalate synthase | 3-Methyl-2-oxobutanoate + Acetyl-CoA + H2O => 3-Carboxy-3-hydroxy-4-methylpentanoate + CoA + H+ | cytosol | 2.3.3.13 | leuA [BSU28280] | -
2-isopropylmalate hydratase | 3-Carboxy-3-hydroxy-4-methylpentanoate => 2-Isopropylmaleate + H2O | cytosol | 4.2.1.33 | leuC [BSU28260] and leuD [BSU28250] | -
3-isopropylmalate dehydratase | 2-Isopropylmaleate + H2O => 3-Carboxy-2-hydroxy-4-methylpentanoate | cytosol | 4.2.1.33 | leuC [BSU28260] and leuD [BSU28250] | -
3-isopropylmalate dehydrogenase | 3-Carboxy-2-hydroxy-4-methylpentanoate + NAD+ => 3-Carboxy-4-methyl-2-oxopentanoate + H+ + NADH | cytosol | 1.1.1.85 | leuB [BSU28270] | -
2-Oxo-4-methyl-3-carboxypentanoate decarboxylation | 3-Carboxy-4-methyl-2-oxopentanoate + H+ => 4-Methyl-2-oxopentanoate + CO2 | cytosol | 1.1.1.85 | - | -
Leucine transaminase | 4-Methyl-2-oxopentanoate + L-Glutamate => 2-Oxoglutarate + L-Leucine | cytosol | 2.6.1.42, 2.6.1.6, 2.6.1.67 | ilvK [BSU38550] or ilvE [BSU02390] | -
Valine transaminase | 3-Methyl-2-oxobutanoate + L-Glutamate => 2-Oxoglutarate + L-Valine | cytosol | 2.6.1.42, 2.6.1.6 | ilvK [BSU38550] or ilvE [BSU02390] | -
2-aceto-2-hydroxybutanoate synthase | 2-Oxobutanoate + H+ + Pyruvate => (S)-2-Aceto-2-hydroxybutanoate + CO2 | cytosol | 2.2.1.6 | alsS [BSU36010] or (ilvB [BSU28310] and ilvH [BSU28300]) | -
Ketol-acid reductoisomerase (2-Acetolactate) | (S)-2-Aceto-2-hydroxybutanoate + H+ + NADPH => (R)-2,3-Dihydroxy-3-methylpentanoate + NADP+ | cytosol | 1.1.1.86 | ilvC [BSU28290] | -
Dihydroxy-acid dehydratase (2,3-dihydroxy-3-methylpentanoate) | (R)-2,3-Dihydroxy-3-methylpentanoate => (S)-3-Methyl-2-oxopentanoate + H2O | cytosol | 4.2.1.9 | ilvD [BSU21870] | -
Isoleucine transaminase | (S)-3-Methyl-2-oxopentanoate + L-Glutamate => 2-Oxoglutarate + L-Isoleucine | cytosol | 2.6.1.42 | ilvE [BSU02390] or ilvK [BSU38550] | -

Genes: ydbM, ldeJ, fadE, ilvD, ilvE, ilvK, leuB, leuA, leuC, leuD, ilvC, ilvB, ilvH, alsS